# Metabolic pathways - Archaeoglobus veneficus (part 1 of 4)
KEGG pathway ave01100
Organism: Archaeoglobus veneficus (Prokaryotes > Archaea > Methanobacteriota > Archaeoglobus)
Projected from a reference pathway through KEGG orthologs, so not all of it need apply to this organism.
Class: Pathway map

Valine/isoleucine biosynthesis, pyruvate => valine / 2-oxobutanoate => isoleucine (module M00019, complete in this genome):
1. Pyruvate <=> (S)-2-Acetolactate. (S)-2-Acetolactate + CO2 <=> 2 Pyruvate (R00226, EC 2.2.1.6). Catalysed by acetolactate synthase I/II/III large subunit: Arcve_1420; acetolactate synthase I/III small subunit: Arcve_1421.
2. (S)-2-Acetolactate <=> 3-Hydroxy-3-methyl-2-oxobutanoic acid (R05071, EC 1.1.1.86). Catalysed by ketol-acid reductoisomerase: Arcve_1393.
3. 3-Hydroxy-3-methyl-2-oxobutanoic acid => (R)-2,3-Dihydroxy-3-methylbutanoate. (R)-2,3-Dihydroxy-3-methylbutanoate + NADP+ <=> 3-Hydroxy-3-methyl-2-oxobutanoic acid + NADPH + H+ (R04440, EC 1.1.1.86). Catalysed by ketol-acid reductoisomerase: Arcve_1393.
- Alternative to steps 2-3: (S)-2-Acetolactate => (R)-2,3-Dihydroxy-3-methylbutanoate. (R)-2,3-Dihydroxy-3-methylbutanoate + NADP+ <=> (S)-2-Acetolactate + NADPH + H+ (R04439, EC 1.1.1.86). Catalysed by ketol-acid reductoisomerase: Arcve_1393.
4. (R)-2,3-Dihydroxy-3-methylbutanoate <=> 3-Methyl-2-oxobutanoic acid. (R)-2,3-Dihydroxy-3-methylbutanoate <=> 3-Methyl-2-oxobutanoic acid + H2O (R04441, EC 4.2.1.9). Catalysed by dihydroxy-acid dehydratase: Arcve_1358.
5. 3-Methyl-2-oxobutanoic acid <=> L-Valine. L-Valine + 2-Oxoglutarate <=> 3-Methyl-2-oxobutanoic acid + L-Glutamate (R01214, EC 2.6.1.42). Catalysed by branched-chain amino acid aminotransferase: Arcve_1585.
6. New starting compound: 2-Oxobutanoate <=> (S)-2-Aceto-2-hydroxybutanoate. Pyruvate + 2-Oxobutanoate <=> (S)-2-Aceto-2-hydroxybutanoate + CO2 (R08648, EC 2.2.1.6). Catalysed by acetolactate synthase I/II/III large subunit: Arcve_1420; acetolactate synthase I/III small subunit: Arcve_1421.
7. (S)-2-Aceto-2-hydroxybutanoate <=> (R)-3-Hydroxy-3-methyl-2-oxopentanoate (R05069, EC 1.1.1.86). Catalysed by ketol-acid reductoisomerase: Arcve_1393.
8. (R)-3-Hydroxy-3-methyl-2-oxopentanoate => (R)-2,3-Dihydroxy-3-methylpentanoate. (R)-2,3-Dihydroxy-3-methylpentanoate + NADP+ <=> (R)-3-Hydroxy-3-methyl-2-oxopentanoate + NADPH + H+ (R05068, EC 1.1.1.86). Catalysed by ketol-acid reductoisomerase: Arcve_1393.
9. (R)-2,3-Dihydroxy-3-methylpentanoate <=> (S)-3-Methyl-2-oxopentanoic acid. (R)-2,3-Dihydroxy-3-methylpentanoate <=> (S)-3-Methyl-2-oxopentanoic acid + H2O (R05070, EC 4.2.1.9). Catalysed by dihydroxy-acid dehydratase: Arcve_1358.
10. (S)-3-Methyl-2-oxopentanoic acid <=> L-Isoleucine. L-Isoleucine + 2-Oxoglutarate <=> (S)-3-Methyl-2-oxopentanoic acid + L-Glutamate (R02199, EC 2.6.1.42). Catalysed by branched-chain amino acid aminotransferase: Arcve_1585.

Lysine biosynthesis, DAP aminotransferase pathway, aspartate => lysine (module M00527, complete in this genome):
1. L-Aspartate <=> 4-Phospho-L-aspartate. ATP + L-Aspartate <=> ADP + 4-Phospho-L-aspartate (R00480, EC 2.7.2.4). Catalysed by aspartate kinase: Arcve_1361.
2. 4-Phospho-L-aspartate <=> L-Aspartate 4-semialdehyde. L-Aspartate 4-semialdehyde + Orthophosphate + NADP+ <=> 4-Phospho-L-aspartate + NADPH + H+ (R02291, EC 1.2.1.11). Catalysed by aspartate-semialdehyde dehydrogenase: Arcve_2134.
3. L-Aspartate 4-semialdehyde <=> (2S,4S)-4-Hydroxy-2,3,4,5-tetrahydrodipicolinate. L-Aspartate 4-semialdehyde + Pyruvate <=> (2S,4S)-4-Hydroxy-2,3,4,5-tetrahydrodipicolinate + H2O (R10147, EC 4.3.3.7). Catalysed by 4-hydroxy-tetrahydrodipicolinate synthase: Arcve_1937.
4. (2S,4S)-4-Hydroxy-2,3,4,5-tetrahydrodipicolinate <=> 2,3,4,5-Tetrahydrodipicolinate. 2,3,4,5-Tetrahydrodipicolinate + NAD+ + H2O <=> (2S,4S)-4-Hydroxy-2,3,4,5-tetrahydrodipicolinate + NADH + H+ (R04198, EC 1.17.1.8). Catalysed by 4-hydroxy-tetrahydrodipicolinate reductase: Arcve_1936. Alternatively: 2,3,4,5-Tetrahydrodipicolinate + NADP+ + H2O <=> (2S,4S)-4-Hydroxy-2,3,4,5-tetrahydrodipicolinate + NADPH + H+ (R04199, EC 1.17.1.8). Catalysed by 4-hydroxy-tetrahydrodipicolinate reductase: Arcve_1936.
5. 2,3,4,5-Tetrahydrodipicolinate <=> LL-2,6-Diaminoheptanedioate. LL-2,6-Diaminoheptanedioate + 2-Oxoglutarate <=> 2,3,4,5-Tetrahydrodipicolinate + L-Glutamate + H2O (R07613, EC 2.6.1.83). Catalysed by LL-diaminopimelate aminotransferase: Arcve_2097.
6. LL-2,6-Diaminoheptanedioate <=> meso-2,6-Diaminoheptanedioate (R02735, EC 5.1.1.7). Catalysed by diaminopimelate epimerase: Arcve_0919.
7. meso-2,6-Diaminoheptanedioate <=> L-Lysine. meso-2,6-Diaminoheptanedioate <=> L-Lysine + CO2 (R00451, EC 4.1.1.20). Catalysed by diaminopimelate decarboxylase: Arcve_2098.

C5 isoprenoid biosynthesis, mevalonate pathway, archaea (module M00849, complete in this genome):
1. Acetyl-CoA <=> Acetoacetyl-CoA. 2 Acetyl-CoA <=> CoA + Acetoacetyl-CoA (R00238, EC 2.3.1.9). Catalysed by acetyl-CoA C-acetyltransferase: Arcve_1460, Arcve_2047.
2. Acetoacetyl-CoA + Acetyl-CoA <=> (S)-3-Hydroxy-3-methylglutaryl-CoA. (S)-3-Hydroxy-3-methylglutaryl-CoA + CoA <=> Acetyl-CoA + H2O + Acetoacetyl-CoA (R01978, EC 2.3.3.10). Catalysed by hydroxymethylglutaryl-CoA synthase: Arcve_2046.
3. (S)-3-Hydroxy-3-methylglutaryl-CoA => (R)-Mevalonate. (R)-Mevalonate + CoA + 2 NAD+ <=> (S)-3-Hydroxy-3-methylglutaryl-CoA + 2 NADH + 2 H+ (R02081, EC 1.1.1.88). Catalysed by hydroxymethylglutaryl-CoA reductase: Arcve_1203.
4. (R)-Mevalonate <=> (R)-5-Phosphomevalonate. ATP + (R)-Mevalonate <=> ADP + (R)-5-Phosphomevalonate (R02245, EC 2.7.1.36). Catalysed by mevalonate kinase: Arcve_0599.
5. (R)-5-Phosphomevalonate <=> trans-Anhydromevalonate 5-phosphate. (R)-5-Phosphomevalonate <=> trans-Anhydromevalonate 5-phosphate + H2O (R12894, EC 4.2.1.182). Catalysed by phosphomecalonate degydratase small subunit: Arcve_1712; phosphomecalonate degydratase large subunit: Arcve_0619.
6. trans-Anhydromevalonate 5-phosphate <=> Isopentenyl phosphate. trans-Anhydromevalonate 5-phosphate <=> Isopentenyl phosphate + CO2 (R12895, EC 4.1.1.126). Catalysed by flavin prenyltransferase: Arcve_1720; anhydromevalonate phosphate decarboxylase: Arcve_0618.
7. From the product of step 3: (R)-Mevalonate <=> (R)-Mevalonate 3-phosphate. Reaction R10779. No gene is listed for this step.
8. (R)-Mevalonate 3-phosphate <=> (R)-Mevalonate 3,5-bisphosphate. Reaction R10780. No gene is listed for this step.
9. (R)-Mevalonate 3,5-bisphosphate <=> Isopentenyl phosphate. Reaction R10781. No gene is listed for this step.
10. Isopentenyl phosphate <=> Isopentenyl diphosphate. ATP + Isopentenyl phosphate <=> ADP + Isopentenyl diphosphate (R10093, EC 2.7.4.26). Catalysed by isopentenyl phosphate kinase: Arcve_0600.
11. Isopentenyl diphosphate <=> Dimethylallyl diphosphate (R01123, EC 5.3.3.2). Catalysed by isopentenyl-diphosphate Delta-isomerase: Arcve_0601.

Tryptophan biosynthesis, chorismate => tryptophan (module M00023, complete in this genome):
1. Chorismate <=> Anthranilate. Chorismate + Ammonia <=> Anthranilate + Pyruvate + H2O (R00985, EC 4.1.3.27). Catalysed by anthranilate synthase component I: Arcve_2034; anthranilate synthase component II: Arcve_2033. Alternatively: Chorismate + L-Glutamine <=> Anthranilate + Pyruvate + L-Glutamate (R00986, EC 4.1.3.27). Catalysed by anthranilate synthase component I: Arcve_2034; anthranilate synthase component II: Arcve_2033.
2. Anthranilate <=> N-(5-Phospho-D-ribosyl)anthranilate. N-(5-Phospho-D-ribosyl)anthranilate + Diphosphate <=> Anthranilate + 5-Phospho-alpha-D-ribose 1-diphosphate (R01073, EC 2.4.2.18). Catalysed by anthranilate phosphoribosyltransferase: Arcve_2035.
3. N-(5-Phospho-D-ribosyl)anthranilate <=> 1-(2-Carboxyphenylamino)-1-deoxy-D-ribulose 5-phosphate (R03509, EC 5.3.1.24). Catalysed by phosphoribosylanthranilate isomerase: Arcve_2032.
4. 1-(2-Carboxyphenylamino)-1-deoxy-D-ribulose 5-phosphate <=> Indoleglycerol phosphate. 1-(2-Carboxyphenylamino)-1-deoxy-D-ribulose 5-phosphate <=> Indoleglycerol phosphate + CO2 + H2O (R03508, EC 4.1.1.48). Catalysed by indole-3-glycerol phosphate synthase: Arcve_2036.
5. Indoleglycerol phosphate <=> L-Tryptophan. L-Serine + Indoleglycerol phosphate <=> L-Tryptophan + D-Glyceraldehyde 3-phosphate + H2O (R02722, EC 4.2.1.20). Catalysed by tryptophan synthase alpha chain: Arcve_2030; tryptophan synthase beta chain: Arcve_2031; tryptophan synthase beta chain: Arcve_1364.

Ornithine biosynthesis, glutamate => ornithine (module M00028, complete in this genome):
1. L-Glutamate <=> N-Acetyl-L-glutamate. Acetyl-CoA + L-Glutamate <=> CoA + N-Acetyl-L-glutamate (R00259, EC 2.3.1.1). Catalysed by glutamate N-acetyltransferase / amino-acid N-acetyltransferase: Arcve_0769.
2. N-Acetyl-L-glutamate <=> N-Acetyl-L-glutamate 5-phosphate. ATP + N-Acetyl-L-glutamate <=> ADP + N-Acetyl-L-glutamate 5-phosphate (R02649, EC 2.7.2.8). Catalysed by acetylglutamate kinase: Arcve_1456.
3. N-Acetyl-L-glutamate 5-phosphate <=> N-Acetyl-L-glutamate 5-semialdehyde. N-Acetyl-L-glutamate 5-semialdehyde + Orthophosphate + NADP+ <=> N-Acetyl-L-glutamate 5-phosphate + NADPH + H+ (R03443, EC 1.2.1.38). Catalysed by N-acetyl-gamma-glutamyl-phosphate reductase: Arcve_0628.
4. N-Acetyl-L-glutamate 5-semialdehyde <=> N-Acetylornithine. N-Acetylornithine + 2-Oxoglutarate <=> N-Acetyl-L-glutamate 5-semialdehyde + L-Glutamate (R02283, EC 2.6.1.11). Catalysed by acetylornithine/N-succinyldiaminopimelate aminotransferase: Arcve_1983.
5. N-Acetylornithine <=> L-Ornithine. N-Acetylornithine + H2O <=> Acetate + L-Ornithine (R00669, EC 3.5.1.16). Catalysed by acetylornithine deacetylase: Arcve_0309. Alternatively: N-Acetylornithine + L-Glutamate <=> L-Ornithine + N-Acetyl-L-glutamate (R02282, EC 2.3.1.35). Catalysed by glutamate N-acetyltransferase / amino-acid N-acetyltransferase: Arcve_0769.

De novo pyrimidine biosynthesis, glutamine (+ PRPP) => UMP (module M00051, complete in this genome):
1. L-Glutamine <=> Carbamoyl phosphate. 2 ATP + L-Glutamine + HCO3- + H2O <=> 2 ADP + Orthophosphate + L-Glutamate + Carbamoyl phosphate (R00575, EC 6.3.5.5). Catalysed by carbamoyl-phosphate synthase large subunit: Arcve_1538; carbamoyl-phosphate synthase small subunit: Arcve_1537.
2. Carbamoyl phosphate <=> N-Carbamoyl-L-aspartate. Carbamoyl phosphate + L-Aspartate <=> Orthophosphate + N-Carbamoyl-L-aspartate (R01397, EC 2.1.3.2). Catalysed by aspartate carbamoyltransferase catalytic subunit: Arcve_1137; aspartate carbamoyltransferase regulatory subunit: Arcve_1138.
3. N-Carbamoyl-L-aspartate <=> (S)-Dihydroorotate. (S)-Dihydroorotate + H2O <=> N-Carbamoyl-L-aspartate (R01993, EC 3.5.2.3). Catalysed by dihydroorotase: Arcve_1671.
4. (S)-Dihydroorotate <=> Orotate. (S)-Dihydroorotate + NAD+ <=> Orotate + H+ + NADH (R01869, EC 1.3.1.14). Catalysed by dihydroorotate dehydrogenase electron transfer subunit: Arcve_1819; dihydroorotate dehydrogenase (NAD+) catalytic subunit: Arcve_1820.
5. Orotate + 5-Phospho-alpha-D-ribose 1-diphosphate <=> Orotidine 5'-phosphate. Orotidine 5'-phosphate + Diphosphate <=> Orotate + 5-Phospho-alpha-D-ribose 1-diphosphate (R01870, EC 2.4.2.10). Catalysed by orotate phosphoribosyltransferase: Arcve_0686.
6. Orotidine 5'-phosphate <=> UMP. Orotidine 5'-phosphate <=> UMP + CO2 (R00965, EC 4.1.1.23). Catalysed by orotidine-5'-phosphate decarboxylase: Arcve_0920.

F420 biosynthesis, archaea (module M00378, complete in this genome):
1. 5-Amino-6-(1-D-ribitylamino)uracil <=> 5-Amino-5-(4-hydroxybenzyl)-6-(D-ribitylimino)-5,6-dihydrouracil. 5-Amino-6-(1-D-ribitylamino)uracil + L-Tyrosine + S-Adenosyl-L-methionine <=> 5-Amino-5-(4-hydroxybenzyl)-6-(D-ribitylimino)-5,6-dihydrouracil + Iminoglycine + L-Methionine + 5'-Deoxyadenosine (R12161, EC 2.5.1.147). Catalysed by 5-amino-6-(D-ribitylamino)uracil---L-tyrosine 4-hydroxyphenyl transferase: Arcve_1610.
2. 5-Amino-5-(4-hydroxybenzyl)-6-(D-ribitylimino)-5,6-dihydrouracil <=> 7,8-Didemethyl-8-hydroxy-5-deazariboflavin. 5-Amino-5-(4-hydroxybenzyl)-6-(D-ribitylimino)-5,6-dihydrouracil + S-Adenosyl-L-methionine <=> 7,8-Didemethyl-8-hydroxy-5-deazariboflavin + Ammonia + L-Methionine + 5'-Deoxyadenosine (R12162, EC 4.3.1.32). Catalysed by 7,8-didemethyl-8-hydroxy-5-deazariboflavin synthase: Arcve_1611.
3. New starting compound: (2S)-2-Phospholactate <=> (2S)-Lactyl-2-diphospho-5'-guanosine. (2S)-2-Phospholactate + GTP <=> (2S)-Lactyl-2-diphospho-5'-guanosine + Diphosphate (R09397, EC 2.7.7.68). Catalysed by 2-phospho-L-lactate/phosphoenolpyruvate guanylyltransferase: Arcve_1619.
4. (2S)-Lactyl-2-diphospho-5'-guanosine + 7,8-Didemethyl-8-hydroxy-5-deazariboflavin <=> Coenzyme F420-0. 7,8-Didemethyl-8-hydroxy-5-deazariboflavin + (2S)-Lactyl-2-diphospho-5'-guanosine <=> Coenzyme F420-0 + GMP (R09398, EC 2.7.8.28). Catalysed by LPPG:FO 2-phospho-L-lactate transferase: Arcve_0317.
5. Coenzyme F420-0 <=> Coenzyme F420-1. Coenzyme F420-0 + GTP + L-Glutamate <=> Coenzyme F420-1 + GDP + Orthophosphate (R09399, EC 6.3.2.31). Catalysed by coenzyme F420-0:L-glutamate ligase / coenzyme F420-1:gamma-L-glutamate ligase: Arcve_0767.
6. Coenzyme F420-1 <=> Coenzyme F420. Coenzyme F420-1 + GTP + L-Glutamate <=> Coenzyme F420 + GDP + Orthophosphate (R09400, EC 6.3.2.34). Catalysed by coenzyme F420-0:L-glutamate ligase / coenzyme F420-1:gamma-L-glutamate ligase: Arcve_0767.

Pentose bisphosphate pathway (nucleoside degradation), archaea, nucleoside/NMP => 3-PGA/glycerone phosphate (module M00968, complete in this genome):
1. Uridine <=> alpha-D-Ribose 1-phosphate. Reaction R01876. No gene is listed for this step.
2. New starting compound: Guanosine <=> alpha-D-Ribose 1-phosphate. Reaction R02147. No gene is listed for this step.
3. alpha-D-Ribose 1-phosphate <=> D-Ribose 1,5-bisphosphate. Reaction R11535 or R13089. No gene is listed for this step.
4. New starting compound: AMP <=> D-Ribose 1,5-bisphosphate. AMP + Orthophosphate <=> Adenine + D-Ribose 1,5-bisphosphate (R10836, EC 2.4.2.57). Catalysed by AMP phosphorylase: Arcve_0240, Arcve_2095.
5. New starting compound: CMP <=> D-Ribose 1,5-bisphosphate. CMP + Orthophosphate <=> Cytosine + D-Ribose 1,5-bisphosphate (R10837, EC 2.4.2.57). Catalysed by AMP phosphorylase: Arcve_0240, Arcve_2095.
6. New starting compound: UMP <=> D-Ribose 1,5-bisphosphate. UMP + Orthophosphate <=> Uracil + D-Ribose 1,5-bisphosphate (R10838, EC 2.4.2.57). Catalysed by AMP phosphorylase: Arcve_0240, Arcve_2095.
7. D-Ribose 1,5-bisphosphate <=> D-Ribulose 1,5-bisphosphate (R10555, EC 5.3.1.29). Catalysed by ribose 1,5-bisphosphate isomerase: Arcve_0806.
8. D-Ribulose 1,5-bisphosphate <=> 3-Phospho-D-glycerate. D-Ribulose 1,5-bisphosphate + Oxygen <=> 3-Phospho-D-glycerate + 2-Phosphoglycolate (R03140, EC 4.1.1.39). Catalysed by ribulose-bisphosphate carboxylase large chain: Arcve_0786.
9. From the product of step 7: D-Ribulose 1,5-bisphosphate <=> D-Ribulose 1-phosphate. Reaction R13090. No gene is listed for this step.
10. D-Ribulose 1-phosphate <=> Glycerone phosphate. D-Ribulose 1-phosphate <=> Glycerone phosphate + Glycolaldehyde (R12696, EC 4.1.2.17). Catalysed by L-fuculose-phosphate aldolase: Arcve_0764.

Pyrimidine ribonucleotide biosynthesis, UMP => UDP/UTP,CDP/CTP (module M00052, complete in this genome):
1. UMP <=> UDP. ATP + UMP <=> ADP + UDP (R00158, EC 2.7.4.22). Catalysed by uridylate kinase: Arcve_0789.
2. UDP <=> UTP. ATP + UDP <=> ADP + UTP (R00156, EC 2.7.4.6). Catalysed by nucleoside-diphosphate kinase: Arcve_0456.
3. UTP <=> CTP. ATP + UTP + Ammonia <=> ADP + Orthophosphate + CTP (R00571, EC 6.3.4.2). Catalysed by CTP synthase: Arcve_2139. Alternatively: ATP + UTP + L-Glutamine + H2O <=> ADP + Orthophosphate + CTP + L-Glutamate (R00573, EC 6.3.4.2). Catalysed by CTP synthase: Arcve_2139.
4. CTP <=> CDP. ATP + CDP <=> ADP + CTP (R00570, EC 2.7.4.6). Catalysed by nucleoside-diphosphate kinase: Arcve_0456.

Molybdenum cofactor biosynthesis, GTP => molybdenum cofactor (module M00880, complete in this genome):
1. GTP <=> (8S)-3',8-Cyclo-7,8-dihydroguanosine 5'-triphosphate. GTP + S-Adenosyl-L-methionine + Reduced acceptor <=> (8S)-3',8-Cyclo-7,8-dihydroguanosine 5'-triphosphate + 5'-Deoxyadenosine + L-Methionine + Acceptor (R09394, EC 4.1.99.22). Catalysed by GTP 3',8-cyclase: Arcve_0278.
2. (8S)-3',8-Cyclo-7,8-dihydroguanosine 5'-triphosphate <=> Precursor Z. (8S)-3',8-Cyclo-7,8-dihydroguanosine 5'-triphosphate + H2O <=> Precursor Z + Diphosphate (R11372, EC 4.6.1.17). Catalysed by cyclic pyranopterin monophosphate synthase: Arcve_1791.
3. Precursor Z <=> Molybdopterin. Precursor Z + 2 Thiocarboxy-[sulfur-carrier protein] <=> Molybdopterin + 2 Sulfur-carrier protein (R09395, EC 2.8.1.12). Catalysed by MoaE-MoaD fusion protein: Arcve_0219.
4. Molybdopterin <=> Adenylated molybdopterin. ATP + Molybdopterin <=> Diphosphate + Adenylated molybdopterin (R09726, EC 2.7.7.75). Catalysed by molybdopterin adenylyltransferase: Arcve_2016.
5. Adenylated molybdopterin <=> Molybdoenzyme molybdenum cofactor. Adenylated molybdopterin + Molybdate <=> Molybdoenzyme molybdenum cofactor + AMP + H2O (R09735, EC 2.10.1.1). Catalysed by molybdopterin molybdotransferase: Arcve_0242, Arcve_0243.

Thiamine biosynthesis, archaea, AIR (+ NAD+) => TMP/TPP (module M00896, complete in this genome):
1. Glycine + NAD+ <=> ADP-5-ethyl-4-methylthiazole-2-carboxylate. NAD+ + Glycine + Hydrogen sulfide <=> Nicotinamide + ADP-5-ethyl-4-methylthiazole-2-carboxylate + 3 H2O (R12026, EC 2.4.2.59). Catalysed by sulfide-dependent adenosine diphosphate thiazole synthase: Arcve_1405.
2. ADP-5-ethyl-4-methylthiazole-2-carboxylate <=> 2-(2-Carboxy-4-methylthiazol-5-yl)ethyl phosphate. Reaction R10711. No gene is listed for this step.
3. New starting compound: Aminoimidazole ribotide <=> 4-Amino-2-methyl-5-(phosphooxymethyl)pyrimidine. Aminoimidazole ribotide + S-Adenosyl-L-methionine <=> 4-Amino-2-methyl-5-(phosphooxymethyl)pyrimidine + 5'-Deoxyadenosine + L-Methionine + Formate + CO (R03472, EC 4.1.99.17). Catalysed by phosphomethylpyrimidine synthase: Arcve_0804.
4. 4-Amino-2-methyl-5-(phosphooxymethyl)pyrimidine <=> 4-Amino-5-hydroxymethyl-2-methylpyrimidine diphosphate. ATP + 4-Amino-2-methyl-5-(phosphooxymethyl)pyrimidine <=> ADP + 4-Amino-5-hydroxymethyl-2-methylpyrimidine diphosphate (R04509, EC 2.7.4.7). Catalysed by hydroxymethylpyrimidine kinase / phosphomethylpyrimidine kinase / thiamine-phosphate diphosphorylase: Arcve_1968.
5. 4-Amino-5-hydroxymethyl-2-methylpyrimidine diphosphate + 2-(2-Carboxy-4-methylthiazol-5-yl)ethyl phosphate <=> Thiamin monophosphate. 4-Amino-5-hydroxymethyl-2-methylpyrimidine diphosphate + 2-(2-Carboxy-4-methylthiazol-5-yl)ethyl phosphate <=> Thiamin monophosphate + Diphosphate + CO2 (R10712, EC 2.5.1.3). Catalysed by thiamine-phosphate pyrophosphorylase: Arcve_0066; hydroxymethylpyrimidine kinase / phosphomethylpyrimidine kinase / thiamine-phosphate diphosphorylase: Arcve_1968.
6. Thiamin monophosphate <=> Thiamin diphosphate. ATP + Thiamin monophosphate <=> ADP + Thiamin diphosphate (R00617, EC 2.7.4.16). Catalysed by thiamine-monophosphate kinase: Arcve_0615.

Adenine ribonucleotide biosynthesis, IMP => ADP,ATP (module M00049, complete in this genome):
1. IMP <=> N6-(1,2-Dicarboxyethyl)-AMP. GTP + IMP + L-Aspartate <=> GDP + Orthophosphate + N6-(1,2-Dicarboxyethyl)-AMP (R01135, EC 6.3.4.4). Catalysed by adenylosuccinate synthase: Arcve_2141.
2. N6-(1,2-Dicarboxyethyl)-AMP <=> AMP. N6-(1,2-Dicarboxyethyl)-AMP <=> Fumarate + AMP (R01083, EC 4.3.2.2). Catalysed by adenylosuccinate lyase: Arcve_1087.
3. AMP <=> ADP. ATP + AMP <=> 2 ADP (R00127, EC 2.7.4.3). Catalysed by adenylate kinase: Arcve_1092; adenylate kinase: Arcve_0281.
4. ADP <=> ATP. ATP + NDP <=> ADP + Nucleoside triphosphate (R00331, EC 2.7.4.6). Catalysed by nucleoside-diphosphate kinase: Arcve_0456.

Polyamine biosynthesis, arginine => agmatine => putrescine => spermidine (module M00133, complete in this genome):
1. L-Arginine <=> Agmatine. L-Arginine <=> Agmatine + CO2 (R00566, EC 4.1.1.19). Catalysed by arginine decarboxylase: Arcve_1161, Arcve_1822.
2. Agmatine <=> Putrescine. Agmatine + H2O <=> Putrescine + Urea (R01157, EC 3.5.3.11). Catalysed by agmatinase: Arcve_1214.
3. New starting compound: S-Adenosyl-L-methionine <=> S-Adenosylmethioninamine. S-Adenosyl-L-methionine + H+ <=> S-Adenosylmethioninamine + CO2 (R00178, EC 4.1.1.50). Catalysed by S-adenosylmethionine decarboxylase: Arcve_0368.
4. S-Adenosylmethioninamine + Putrescine <=> Spermidine. S-Adenosylmethioninamine + Putrescine <=> 5'-Methylthioadenosine + Spermidine (R01920, EC 2.5.1.16). Catalysed by spermidine synthase: Arcve_1201.

Isoleucine biosynthesis, pyruvate => 2-oxobutanoate (module M00535, complete in this genome):
1. Pyruvate <=> (R)-2-Methylmalate. Acetyl-CoA + Pyruvate + H2O <=> (R)-2-Methylmalate + CoA (R07399, EC 2.3.3.21). Catalysed by (R)-citramalate synthase: Arcve_1419.
2. (R)-2-Methylmalate <=> 2-Methylmaleate. (R)-2-Methylmalate <=> 2-Methylmaleate + H2O (R03896, EC 4.2.1.35). Catalysed by 3-isopropylmalate/(R)-2-methylmalate dehydratase large subunit: Arcve_0515, Arcve_0822; 3-isopropylmalate/(R)-2-methylmalate dehydratase small subunit: Arcve_0988, Arcve_1257.
3. 2-Methylmaleate <=> D-erythro-3-Methylmalate. 2-Methylmaleate + H2O <=> D-erythro-3-Methylmalate (R03898, EC 4.2.1.35). Catalysed by 3-isopropylmalate/(R)-2-methylmalate dehydratase large subunit: Arcve_0515, Arcve_0822; 3-isopropylmalate/(R)-2-methylmalate dehydratase small subunit: Arcve_0988, Arcve_1257.
4. D-erythro-3-Methylmalate <=> 2-Oxobutanoate. 2-Oxobutanoate + CO2 + NADH + H+ <=> D-erythro-3-Methylmalate + NAD+ (R00994, EC 1.1.1.85). Catalysed by 3-isopropylmalate dehydrogenase: Arcve_0597.

Leucine biosynthesis, 2-oxoisovalerate => 2-oxoisocaproate (module M00432, complete in this genome):
1. 3-Methyl-2-oxobutanoic acid + Acetyl-CoA <=> alpha-Isopropylmalate. alpha-Isopropylmalate + CoA <=> Acetyl-CoA + 3-Methyl-2-oxobutanoic acid + H2O (R01213, EC 2.3.3.13). Catalysed by 2-isopropylmalate synthase: Arcve_1366.
2. alpha-Isopropylmalate => (2R,3S)-3-Isopropylmalate. alpha-Isopropylmalate <=> 2-Isopropylmaleate + H2O (R03968, EC 4.2.1.33). Catalysed by 3-isopropylmalate/(R)-2-methylmalate dehydratase large subunit: Arcve_0515, Arcve_0822; 3-isopropylmalate/(R)-2-methylmalate dehydratase small subunit: Arcve_0988, Arcve_1257. Then: (2R,3S)-3-Isopropylmalate <=> 2-Isopropylmaleate + H2O (R04001, EC 4.2.1.33). Catalysed by 3-isopropylmalate/(R)-2-methylmalate dehydratase large subunit: Arcve_0515, Arcve_0822; 3-isopropylmalate/(R)-2-methylmalate dehydratase small subunit: Arcve_0988, Arcve_1257.
3. (2R,3S)-3-Isopropylmalate <=> 4-Methyl-2-oxopentanoate. (2R,3S)-3-Isopropylmalate + NAD+ <=> (2S)-2-Isopropyl-3-oxosuccinate + NADH + H+ (R04426, EC 1.1.1.85). Catalysed by 3-isopropylmalate dehydrogenase: Arcve_0597. Then: 4-Methyl-2-oxopentanoate + CO2 <=> (2S)-2-Isopropyl-3-oxosuccinate (R01652). Non-enzymatic.

Dissimilatory sulfate reduction, sulfate => H2S (module M00596, complete in this genome):
1. Sulfate <=> Adenylyl sulfate. ATP + Sulfate <=> Diphosphate + Adenylyl sulfate (R00529, EC 2.7.7.4). Catalysed by sulfate adenylyltransferase: Arcve_0420.
2. Adenylyl sulfate <=> Sulfite. AMP + Sulfite + FAD <=> Adenylyl sulfate + FADH2 (R08553, EC 1.8.99.2). Catalysed by adenylylsulfate reductase, subunit A: Arcve_0423; adenylylsulfate reductase, subunit B: Arcve_0422.
3. Sulfite <=> Protein-trisulfide. Protein-trisulfide + NAD+ + 3 H2O <=> Protein dithiol + Sulfite + NADH + H+ (R00861, EC 1.8.1.22). Catalysed by dissimilatory sulfite reductase alpha subunit: Arcve_1949; dissimilatory sulfite reductase beta subunit: Arcve_1948.
4. Protein-trisulfide <=> Hydrogen sulfide. Hydrogen sulfide + Protein dithiol + 2 p-Benzoquinone <=> Protein-trisulfide + 2 Hydroquinone (R13227, EC 1.8.5.10). Catalysed by [DsrC]-trisulfide reductase subunit M: Arcve_1689; [DsrC]-trisulfide reductase subunit K: Arcve_1688; [DsrC]-trisulfide reductase subunit J: Arcve_1687; [DsrC]-trisulfide reductase subunit O: Arcve_1691; [DsrC]-trisulfide reductase subunit P: Arcve_1690.

dTDP-L-Rha biosynthesis, Glc-1P => dTDP-L-Rha (module M00793, complete in this genome):
1. D-Glucose 1-phosphate <=> dTDP-glucose. dTTP + D-Glucose 1-phosphate <=> Diphosphate + dTDP-glucose (R02328, EC 2.7.7.24). Catalysed by glucose-1-phosphate thymidylyltransferase: Arcve_0386, Arcve_0544.
2. dTDP-glucose <=> dTDP-4-oxo-6-deoxy-D-glucose. dTDP-glucose <=> dTDP-4-oxo-6-deoxy-D-glucose + H2O (R06513, EC 4.2.1.46). Catalysed by dTDP-glucose 4,6-dehydratase: Arcve_0545.
3. dTDP-4-oxo-6-deoxy-D-glucose <=> dTDP-4-dehydro-beta-L-rhamnose (R06514, EC 5.1.3.13). Catalysed by dTDP-4-dehydrorhamnose 3,5-epimerase: Arcve_0551.
4. dTDP-4-dehydro-beta-L-rhamnose <=> dTDP-L-rhamnose. dTDP-L-rhamnose + NADP+ <=> dTDP-4-dehydro-beta-L-rhamnose + NADPH + H+ (R02777, EC 1.1.1.133). Catalysed by dTDP-4-dehydrorhamnose reductase: Arcve_0546.

C10-C20 isoprenoid biosynthesis, bacteria (module M00364, complete in this genome):
1. Dimethylallyl diphosphate + Isopentenyl diphosphate <=> Geranyl diphosphate. Dimethylallyl diphosphate + Isopentenyl diphosphate <=> Diphosphate + Geranyl diphosphate (R01658, EC 2.5.1.1). Catalysed by geranylgeranyl diphosphate synthase, type I: Arcve_0602.
2. Geranyl diphosphate + Isopentenyl diphosphate <=> trans,trans-Farnesyl diphosphate. Geranyl diphosphate + Isopentenyl diphosphate <=> Diphosphate + trans,trans-Farnesyl diphosphate (R02003, EC 2.5.1.10). Catalysed by geranylgeranyl diphosphate synthase, type I: Arcve_0602.
3. trans,trans-Farnesyl diphosphate + Isopentenyl diphosphate <=> Geranylgeranyl diphosphate. trans,trans-Farnesyl diphosphate + Isopentenyl diphosphate <=> Diphosphate + Geranylgeranyl diphosphate (R02061, EC 2.5.1.29). Catalysed by geranylgeranyl diphosphate synthase, type I: Arcve_0602.

Acetyl-CoA pathway, CO2 => acetyl-CoA (module M00422, complete in this genome):
1. CO2 <=> CO. CO + H2O + 2 Oxidized ferredoxin <=> CO2 + 2 Reduced ferredoxin + 2 H+ (R07157, EC 1.2.7.4). Catalysed by anaerobic carbon-monoxide dehydrogenase, CODH/ACS complex subunit alpha: Arcve_1121; anaerobic carbon-monoxide dehydrogenase, CODH/ACS complex subunit epsilon: Arcve_1122.
2. CO <=> Acetyl-CoA. Acetyl-CoA + 5,6,7,8-Tetrahydromethanopterin <=> CoA + 5-Methyl-5,6,7,8-tetrahydromethanopterin + CO (R09096). Catalysed by acetyl-CoA decarbonylase/synthase, CODH/ACS complex subunit beta: Arcve_1123; acetyl-CoA decarbonylase/synthase, CODH/ACS complex subunit delta: Arcve_1125; acetyl-CoA decarbonylase/synthase, CODH/ACS complex subunit gamma: Arcve_1126. Alternatively: Acetyl-CoA + Tetrahydrosarcinapterin <=> CoA + 5-Methyl-H4SPT + CO (R10219). Catalysed by acetyl-CoA decarbonylase/synthase, CODH/ACS complex subunit beta: Arcve_1123; acetyl-CoA decarbonylase/synthase, CODH/ACS complex subunit delta: Arcve_1125; acetyl-CoA decarbonylase/synthase, CODH/ACS complex subunit gamma: Arcve_1126.

Pentose phosphate pathway, archaea, fructose-6P => ribose-5P (module M00580, complete in this genome):
1. D-Fructose 6-phosphate <=> D-arabino-Hex-3-ulose 6-phosphate. D-arabino-Hex-3-ulose 6-phosphate <=> D-Fructose 6-phosphate (R05339, EC 5.3.1.27). Catalysed by 6-phospho-3-hexuloisomerase: Arcve_0921; 3-hexulose-6-phosphate synthase / 6-phospho-3-hexuloisomerase: Arcve_1683.
2. D-arabino-Hex-3-ulose 6-phosphate <=> D-Ribulose 5-phosphate. D-Ribulose 5-phosphate + Formaldehyde <=> D-arabino-Hex-3-ulose 6-phosphate (R05338, EC 4.1.2.43). Catalysed by bifunctional enzyme Fae/Hps: Arcve_1411; 3-hexulose-6-phosphate synthase / 6-phospho-3-hexuloisomerase: Arcve_1683.
3. D-Ribulose 5-phosphate <=> D-Ribose 5-phosphate. D-Ribose 5-phosphate <=> D-Ribulose 5-phosphate (R01056, EC 5.3.1.6). Catalysed by ribose 5-phosphate isomerase A: Arcve_1321.

Arginine biosynthesis, ornithine => arginine (module M00844, complete in this genome):
1. Carbamoyl phosphate + L-Ornithine <=> L-Citrulline. Carbamoyl phosphate + L-Ornithine <=> Orthophosphate + L-Citrulline (R01398, EC 2.1.3.3). Catalysed by ornithine carbamoyltransferase: Arcve_1384.
2. L-Citrulline + L-Aspartate <=> N-(L-Arginino)succinate. ATP + L-Citrulline + L-Aspartate <=> AMP + Diphosphate + N-(L-Arginino)succinate (R01954, EC 6.3.4.5). Catalysed by argininosuccinate synthase: Arcve_1852.
3. N-(L-Arginino)succinate <=> L-Arginine + Fumarate. N-(L-Arginino)succinate <=> Fumarate + L-Arginine (R01086, EC 4.3.2.1). Catalysed by argininosuccinate lyase: Arcve_0270.

GDP-Man biosynthesis, Fru-6P => GDP-Man (module M01000, complete in this genome):
1. D-Fructose 6-phosphate <=> D-Mannose 6-phosphate. D-Mannose 6-phosphate <=> D-Fructose 6-phosphate (R00772, EC 5.3.1.8). Catalysed by mannose-6-phosphate isomerase: Arcve_1955; mannose-1-phosphate guanylyltransferase / mannose-6-phosphate isomerase: Arcve_0992, Arcve_1329, Arcve_1436.
2. D-Mannose 6-phosphate <=> D-Mannose 1-phosphate (R01818, EC 5.4.2.8). Catalysed by phosphomannomutase / phosphoglucomutase: Arcve_1188.
